Organism: Homo sapiens
Category: Metabolic

Description:
A triglyceride (TG, triacylglycerol, TAG, or triacylglyceride) is an ester derived from glycerol and three fatty acids. Triglycerides are the main constituents of body fat in humans and other animals, as well as vegetable fat. They are also present in the blood to enable the bidirectional transference of adipose fat and blood glucose from the liver, and are a major component of human skin oils. (Wikipedia) De novo biosynthesis of triglycerides is also known as the phosphatidic acid pathway, and it is mainly associated with the liver and adipose tissue. All membrane-localized enzymes are coloured dark green in the image. First, dihydroxyacetone phosphate (or glycerone phosphate) from glycolysis is used by the cytosolic enzyme glycerol-3-phosphate dehydrogenase [NAD(+)] to synthesize sn-glycerol 3-phosphate. Second, the mitochondrial outer membrane enzyme glycerol-3-phosphate acyltransferase esterifies an acyl-group to the sn-1 position of sn-glycerol 3-phosphate to form 1-acyl-sn-glycerol 3-phosphate (lysophosphatidic acid or LPA). The next three steps are localized to the endoplasmic reticulum membrane. The enzyme 1-acyl-sn-glycerol-3-phosphate acyltransferase converts LPA into phosphatidic acid (1,2-diacyl-sn-glycerol 3-phosphate) by esterifying an acyl-group to the sn-2 position of the glycerol backbone. Next, magnesium-dependent phosphatidate phosphatase catalyzes the conversion of phosphatidic acid into diacylglycerol. Last, the enzyme diacylglycerol O-acyltransferase synthesizes triacylglycerol from diacylglycerol and a fatty acyl-CoA.

Proteins:
Glycerol-3-phosphate acyltransferase 1, mitochondrial (GPAM, Q9HCL2); Glycerol-3-phosphate dehydrogenase [NAD(+)], cytoplasmic (GPD1, P21695); 1-acyl-sn-glycerol-3-phosphate acyltransferase alpha (AGPAT1, Q99943); Diacylglycerol O-acyltransferase 1 (DGAT1, O75907); Phosphatidate phosphatase LPIN1 (LPIN1, Q14693)

Metabolites:
Anteisoheptadecanoyl-CoA; Coenzyme A; DG(i-24:0/i-12:0/0:0); Dihydroxyacetone phosphate; Glycerol 3-phosphate; Hydrogen Ion; Isododecanoyl-CoA; Isotetracosanoyl-CoA; LPA(i-24:0/0:0); NAD; NADH; PA(i-24:0/i-12:0); Phosphate; TG(i-24:0/i-12:0/a-17:0); Water

Reactions:
1. NADH + Dihydroxyacetone phosphate + Hydrogen Ion => NAD + Glycerol 3-phosphate; catalysed by Glycerol-3-phosphate dehydrogenase [NAD(+)], cytoplasmic (GPD1)
2. Isotetracosanoyl-CoA + Glycerol 3-phosphate => Coenzyme A + LPA(i-24:0/0:0); catalysed by Glycerol-3-phosphate acyltransferase 1, mitochondrial (GPAM)
3. Isododecanoyl-CoA + LPA(i-24:0/0:0) => Coenzyme A + PA(i-24:0/i-12:0); catalysed by 1-acyl-sn-glycerol-3-phosphate acyltransferase alpha (AGPAT1)
4. Water + PA(i-24:0/i-12:0) => Phosphate + DG(i-24:0/i-12:0/0:0); catalysed by Phosphatidate phosphatase LPIN1 (LPIN1)
5. Anteisoheptadecanoyl-CoA + DG(i-24:0/i-12:0/0:0) => TG(i-24:0/i-12:0/a-17:0) + Coenzyme A; catalysed by Diacylglycerol O-acyltransferase 1 (DGAT1)

Linked pathways:
Glycolysis via Dihydroxyacetone phosphate

References:
PMID 18238778, PMID 21873652, PMID 16214399, PMID 8944226, PMID 24549054, PMID 7772607, PMID 14702039, PMID 17974005

Pathway: De Novo Triacylglycerol Biosynthesis TG(i-24:0/i-12:0/a-17:0) (SMP0042987, PW043891)